A KEGG organism pathway
Organism: Actinoplanes sp. SE50 (Prokaryotes > Bacteria > Actinomycetota > Actinoplanes)
Derived from the reference map by orthology, which does not show that the pathway is active here.

## Reaction sequence 1
1) ADP => dADP. dADP + Thioredoxin disulfide + H2O <=> Thioredoxin + ADP (R02017, EC 1.17.4.1). Catalysed by ribonucleoside-diphosphate reductase alpha chain: ACWT_0533, ACWT_7017; ribonucleoside-diphosphate reductase beta chain: ACWT_0534.
2) dADP <=> dATP. ATP + dADP <=> ADP + dATP (R01137, EC 2.7.4.6). Catalysed by nucleoside-diphosphate kinase: ACWT_1244.
3) New starting compound: GDP => dGDP. dGDP + Thioredoxin disulfide + H2O <=> GDP + Thioredoxin (R02019, EC 1.17.4.1). Catalysed by ribonucleoside-diphosphate reductase alpha chain: ACWT_0533, ACWT_7017; ribonucleoside-diphosphate reductase beta chain: ACWT_0534.
4) dGDP <=> dGTP. ATP + dGDP <=> ADP + dGTP (R01857, EC 2.7.4.6). Catalysed by nucleoside-diphosphate kinase: ACWT_1244.
5) New starting compound: CDP => dCDP. dCDP + Thioredoxin disulfide + H2O <=> Thioredoxin + CDP (R02024, EC 1.17.4.1). Catalysed by ribonucleoside-diphosphate reductase alpha chain: ACWT_0533, ACWT_7017; ribonucleoside-diphosphate reductase beta chain: ACWT_0534.
6) dCDP <=> dCTP. ATP + dCDP <=> ADP + dCTP (R02326, EC 2.7.4.6). Catalysed by nucleoside-diphosphate kinase: ACWT_1244.
7) New starting compound: UDP <=> dUDP. dUDP + Thioredoxin disulfide + H2O <=> Thioredoxin + UDP (R02018, EC 1.17.4.1). Catalysed by ribonucleoside-diphosphate reductase alpha chain: ACWT_0533, ACWT_7017; ribonucleoside-diphosphate reductase beta chain: ACWT_0534.
8) dUDP <=> dUTP. ATP + dUDP <=> ADP + dUTP (R02331, EC 2.7.4.6). Catalysed by nucleoside-diphosphate kinase: ACWT_1244.

## Reaction sequence 2
1) UDP <=> dUDP. Reaction R02018 (ACWT_0533, ACWT_7017, ACWT_0534), as in step 7 of reaction sequence 1.
2) dUDP <=> dUTP. Reaction R02331 (ACWT_1244), as in step 8 of reaction sequence 1.
3) dUTP => dUMP. dUTP + H2O <=> dUMP + Diphosphate (R02100, EC 3.6.1.23). Catalysed by dUTP diphosphatase: ACWT_6977.
4) dUMP => dTMP. dUMP + 5,10-Methylenetetrahydrofolate <=> Dihydrofolate + dTMP (R02101, EC 2.1.1.45). Catalysed by thymidylate synthase: ACWT_6949.
5) dTMP => dTDP. ATP + dTMP <=> ADP + dTDP (R02094, EC 2.7.4.9). Catalysed by dTMP kinase: ACWT_0379, ACWT_1147.
6) dTDP <=> dTTP. ATP + dTDP <=> ADP + dTTP (R02093, EC 2.7.4.6). Catalysed by nucleoside-diphosphate kinase: ACWT_1244.

## Reaction sequence 3
1) IMP => Xanthosine 5'-phosphate. IMP + NAD+ + H2O <=> Xanthosine 5'-phosphate + NADH + H+ (R01130, EC 1.1.1.205). Catalysed by IMP dehydrogenase: ACWT_0752, ACWT_0753.
2) Xanthosine 5'-phosphate => GMP. ATP + Xanthosine 5'-phosphate + Ammonia <=> AMP + Diphosphate + GMP (R01230, EC 6.3.5.2). Catalysed by GMP synthase (glutamine-hydrolysing): ACWT_0756. Alternatively: ATP + Xanthosine 5'-phosphate + L-Glutamine + H2O <=> AMP + Diphosphate + GMP + L-Glutamate (R01231, EC 6.3.5.2). Catalysed by GMP synthase (glutamine-hydrolysing): ACWT_0756.
3) GMP <=> GDP. ATP + GMP <=> ADP + GDP (R00332, EC 2.7.4.8). Catalysed by guanylate kinase: ACWT_6336.
4) GDP <=> GTP. ATP + GDP <=> ADP + GTP (R00330, EC 2.7.4.6). Catalysed by nucleoside-diphosphate kinase: ACWT_1244.

## Reaction sequence 4
1) UMP <=> UDP. ATP + UMP <=> ADP + UDP (R00158, EC 2.7.4.22). Catalysed by uridylate kinase: ACWT_7129.
2) UDP <=> UTP. ATP + UDP <=> ADP + UTP (R00156, EC 2.7.4.6). Catalysed by nucleoside-diphosphate kinase: ACWT_1244.
3) UTP => CTP. ATP + UTP + Ammonia <=> ADP + Orthophosphate + CTP (R00571, EC 6.3.4.2). Catalysed by CTP synthase: ACWT_6214. Alternatively: ATP + UTP + L-Glutamine + H2O <=> ADP + Orthophosphate + CTP + L-Glutamate (R00573, EC 6.3.4.2). Catalysed by CTP synthase: ACWT_6214.
4) CTP <=> CDP. ATP + CDP <=> ADP + CTP (R00570, EC 2.7.4.6). Catalysed by nucleoside-diphosphate kinase: ACWT_1244.

## Reaction sequence 5 (genes listed for only part of it)
1) AMP => IMP. Reaction R00181. No gene is listed for this step.
2) IMP => Inosine. IMP + H2O <=> Inosine + Orthophosphate (R01126, EC 3.1.3.5). Catalysed by 5'-nucleotidase: ACWT_0563, ACWT_0771; 5'-nucleotidase: ACWT_1798; 5'/3'-nucleotidase: ACWT_1391.
3) From the substrate of step 1: AMP => Adenosine. AMP + H2O <=> Adenosine + Orthophosphate (R00183, EC 3.1.3.5). Catalysed by 5'-nucleotidase: ACWT_0563, ACWT_0771; 5'-nucleotidase: ACWT_1798; 5'/3'-nucleotidase: ACWT_1391.
4) Adenosine => Inosine. Adenosine + H2O <=> Inosine + Ammonia (R01560, EC 3.5.4.4). Catalysed by adenosine deaminase: ACWT_7633.
5) Inosine <=> Hypoxanthine. Inosine + Orthophosphate <=> Hypoxanthine + alpha-D-Ribose 1-phosphate (R01863, EC 2.4.2.1). Catalysed by purine-nucleoside phosphorylase: ACWT_8006.
6) Hypoxanthine => Xanthine. Hypoxanthine + NAD+ + H2O <=> Xanthine + NADH + H+ (R01768, EC 1.17.1.4). Catalysed by xanthine dehydrogenase YagR molybdenum-binding subunit: ACWT_2769; xanthine dehydrogenase YagS FAD-binding subunit: ACWT_2770; xanthine dehydrogenase YagT iron-sulfur-binding subunit: ACWT_2771.
7) Xanthine => Urate. Xanthine + NAD+ + H2O <=> Urate + NADH + H+ (R02103, EC 1.17.1.4). Catalysed by xanthine dehydrogenase YagR molybdenum-binding subunit: ACWT_2769; xanthine dehydrogenase YagS FAD-binding subunit: ACWT_2770; xanthine dehydrogenase YagT iron-sulfur-binding subunit: ACWT_2771.

## Reaction sequence 6
1) IMP => N6-(1,2-Dicarboxyethyl)-AMP. GTP + IMP + L-Aspartate <=> GDP + Orthophosphate + N6-(1,2-Dicarboxyethyl)-AMP (R01135, EC 6.3.4.4). Catalysed by adenylosuccinate synthase: ACWT_0111, ACWT_6584.
2) N6-(1,2-Dicarboxyethyl)-AMP => AMP. N6-(1,2-Dicarboxyethyl)-AMP <=> Fumarate + AMP (R01083, EC 4.3.2.2). Catalysed by adenylosuccinate lyase: ACWT_0115.
3) AMP <=> ADP. ATP + AMP <=> 2 ADP (R00127, EC 2.7.4.3). Catalysed by adenylate kinase: ACWT_0686, ACWT_6244.
4) ADP <=> ATP. ATP + NDP <=> ADP + Nucleoside triphosphate (R00331, EC 2.7.4.6). Catalysed by nucleoside-diphosphate kinase: ACWT_1244.

## Reaction sequence 7 (genes listed for only part of it)
1) GMP => Guanosine. GMP + H2O <=> Guanosine + Orthophosphate (R01227, EC 3.1.3.5). Catalysed by 5'-nucleotidase: ACWT_0563, ACWT_0771; 5'-nucleotidase: ACWT_1798; 5'/3'-nucleotidase: ACWT_1391.
2) Guanosine <=> Guanine. Guanosine + Orthophosphate <=> Guanine + alpha-D-Ribose 1-phosphate (R02147, EC 2.4.2.1). Catalysed by purine-nucleoside phosphorylase: ACWT_8006.
3) Guanine => Xanthine. Reaction R01676. No gene is listed for this step.
4) Xanthine => Urate. Reaction R02103 (ACWT_2769, ACWT_2770, ACWT_2771), as in step 7 of reaction sequence 5.

## Further reactions
- Adenine <=> AMP. AMP + Diphosphate <=> Adenine + 5-Phospho-alpha-D-ribose 1-diphosphate (R00190, EC 2.4.2.7). Catalysed by adenine phosphoribosyltransferase: ACWT_0065, ACWT_6398.
- Hypoxanthine => IMP. IMP + Diphosphate <=> Hypoxanthine + 5-Phospho-alpha-D-ribose 1-diphosphate (R01132, EC 2.4.2.8). Catalysed by hypoxanthine phosphoribosyltransferase: ACWT_7960.
- dGTP => Deoxyguanosine. dGTP + H2O <=> Deoxyguanosine + Triphosphate (R01856, EC 3.1.5.1). Catalysed by dGTPase: ACWT_1331, ACWT_6932.
- dGMP => Deoxyguanosine. dGMP + H2O <=> Deoxyguanosine + Orthophosphate (R01968, EC 3.1.3.5). Catalysed by 5'-nucleotidase: ACWT_0563, ACWT_0771; 5'-nucleotidase: ACWT_1798; 5'/3'-nucleotidase: ACWT_1391.
- Deoxyguanosine <=> Guanine. Deoxyguanosine + Orthophosphate <=> Guanine + 2-Deoxy-D-ribose 1-phosphate (R01969, EC 2.4.2.1). Catalysed by purine-nucleoside phosphorylase: ACWT_8006.
- Guanine => GMP. GMP + Diphosphate <=> Guanine + 5-Phospho-alpha-D-ribose 1-diphosphate (R01229, EC 2.4.2.8). Catalysed by hypoxanthine phosphoribosyltransferase: ACWT_7960.
- dGMP <=> dGDP. ATP + dGMP <=> ADP + dGDP (R02090, EC 2.7.4.8). Catalysed by guanylate kinase: ACWT_6336.
- Uracil => UMP. UMP + Diphosphate <=> Uracil + 5-Phospho-alpha-D-ribose 1-diphosphate (R00966, EC 2.4.2.9). Catalysed by uracil phosphoribosyltransferase: ACWT_7622; pyrimidine operon attenuation protein / uracil phosphoribosyltransferase: ACWT_6345.
- UMP => Uridine. UMP + H2O <=> Uridine + Orthophosphate (R00963, EC 3.1.3.5). Catalysed by 5'-nucleotidase: ACWT_0563, ACWT_0771; 5'-nucleotidase: ACWT_1798; 5'/3'-nucleotidase: ACWT_1391.
- CMP => Cytidine. CMP + H2O <=> Cytidine + Orthophosphate (R00511, EC 3.1.3.5). Catalysed by 5'-nucleotidase: ACWT_0563, ACWT_0771; 5'-nucleotidase: ACWT_1798; 5'/3'-nucleotidase: ACWT_1391.
- CMP <=> CDP. ATP + CMP <=> ADP + CDP (R00512, EC 2.7.4.25). Catalysed by CMP/dCMP kinase: ACWT_6180.
- Cytidine => Uridine. Cytidine + H2O <=> Uridine + Ammonia (R01878, EC 3.5.4.5). Catalysed by cytidine deaminase: ACWT_7637.
- dUMP => dUDP. ATP + dUMP <=> ADP + dUDP (R02098, EC 2.7.4.9). Catalysed by dTMP kinase: ACWT_0379, ACWT_1147.
- dUMP => Deoxyuridine. dUMP + H2O <=> Deoxyuridine + Orthophosphate (R02102, EC 3.1.3.5). Catalysed by 5'-nucleotidase: ACWT_0563, ACWT_0771; 5'-nucleotidase: ACWT_1798; 5'/3'-nucleotidase: ACWT_1391.
- Deoxyuridine => dUMP. ATP + Deoxyuridine <=> ADP + dUMP (R02099, EC 2.7.1.21). Catalysed by thymidine kinase: ACWT_5428, ACWT_8070.
- dCMP => Deoxycytidine. dCMP + H2O <=> Deoxycytidine + Orthophosphate (R01664, EC 3.1.3.5). Catalysed by 5'-nucleotidase: ACWT_0563, ACWT_0771; 5'-nucleotidase: ACWT_1798; 5'/3'-nucleotidase: ACWT_1391.
- dCMP <=> dCDP. ATP + dCMP <=> ADP + dCDP (R01665, EC 2.7.4.25). Catalysed by CMP/dCMP kinase: ACWT_6180.
- Deoxycytidine => Deoxyuridine. Deoxycytidine + H2O <=> Deoxyuridine + Ammonia (R02485, EC 3.5.4.5). Catalysed by cytidine deaminase: ACWT_7637.
- dCTP => dUTP. dCTP + H2O <=> dUTP + Ammonia (R02325, EC 3.5.4.13). Catalysed by dCTP deaminase: ACWT_0062.
- dTMP => Thymidine. dTMP + H2O <=> Thymidine + Orthophosphate (R01569, EC 3.1.3.5). Catalysed by 5'-nucleotidase: ACWT_0563, ACWT_0771; 5'-nucleotidase: ACWT_1798; 5'/3'-nucleotidase: ACWT_1391.
- Thymidine => dTMP. ATP + Thymidine <=> ADP + dTMP (R01567, EC 2.7.1.21). Catalysed by thymidine kinase: ACWT_5428, ACWT_8070.
- Thymidine <=> Thymine. Thymidine + Orthophosphate <=> Thymine + 2-Deoxy-D-ribose 1-phosphate (R01570, EC 2.4.2.4). Catalysed by thymidine phosphorylase: ACWT_7636.
- dTTP => dTMP. dTTP + H2O <=> dTMP + Diphosphate (R11323, EC 3.6.1.-). Catalysed by nucleoside triphosphate pyrophosphatase: ACWT_7595.
- Adenosine <=> AMP. ATP + Adenosine <=> ADP + AMP (R00185, EC 2.7.1.20). Catalysed by adenosine kinase: ACWT_1516.
- Adenosine <=> Adenine. Adenosine + Orthophosphate <=> Adenine + alpha-D-Ribose 1-phosphate (R01561, EC 2.4.2.1). Catalysed by purine-nucleoside phosphorylase: ACWT_8006.
- Xanthine => Xanthosine 5'-phosphate. Xanthosine 5'-phosphate + Diphosphate <=> Xanthine + 5-Phospho-alpha-D-ribose 1-diphosphate (R02142, EC 2.4.2.8). Catalysed by hypoxanthine phosphoribosyltransferase: ACWT_7960.
- Xanthosine 5'-phosphate => Xanthosine. Xanthosine 5'-phosphate + H2O <=> Xanthosine + Orthophosphate (R02719, EC 3.1.3.5). Catalysed by 5'-nucleotidase: ACWT_0563, ACWT_0771; 5'-nucleotidase: ACWT_1798; 5'/3'-nucleotidase: ACWT_1391.
- Xanthosine <=> Xanthine. Xanthosine + Orthophosphate <=> Xanthine + alpha-D-Ribose 1-phosphate (R02297, EC 2.4.2.1). Catalysed by purine-nucleoside phosphorylase: ACWT_8006.
- UTP => UMP. UTP + H2O <=> UMP + Diphosphate (R00662, EC 3.6.1.-). Catalysed by nucleoside triphosphate pyrophosphatase: ACWT_7595.
- CTP => CMP. CTP + H2O <=> CMP + Diphosphate (R00515, EC 3.6.1.-). Catalysed by nucleoside triphosphate pyrophosphatase: ACWT_7595.
- XTP => Xanthosine 5'-phosphate. XTP + H2O <=> Xanthosine 5'-phosphate + Diphosphate (R02720, EC 3.6.1.66). Catalysed by XTP/dITP diphosphohydrolase: ACWT_1053.
- dIDP <=> dITP. ATP + dIDP <=> ADP + dITP (R03530, EC 2.7.4.6). Catalysed by nucleoside-diphosphate kinase: ACWT_1244.
- dITP => 2'-Deoxyinosine 5'-phosphate. dITP + H2O <=> 2'-Deoxyinosine 5'-phosphate + Diphosphate (R03531, EC 3.6.1.66). Catalysed by XTP/dITP diphosphohydrolase: ACWT_1053.
- 2'-Deoxyinosine 5'-phosphate => Deoxyinosine. 2'-Deoxyinosine 5'-phosphate + H2O <=> Deoxyinosine + Orthophosphate (R12958, EC 3.1.3.5). Catalysed by 5'-nucleotidase: ACWT_0563, ACWT_0771; 5'-nucleotidase: ACWT_1798; 5'/3'-nucleotidase: ACWT_1391.
- Deoxyinosine <=> Hypoxanthine. Deoxyinosine + Orthophosphate <=> Hypoxanthine + 2-Deoxy-D-ribose 1-phosphate (R02748, EC 2.4.2.1). Catalysed by purine-nucleoside phosphorylase: ACWT_8006.
- IDP <=> ITP. ATP + IDP <=> ADP + ITP (R00722, EC 2.7.4.6). Catalysed by nucleoside-diphosphate kinase: ACWT_1244.
- dAMP <=> dADP. ATP + dAMP <=> ADP + dADP (R01547, EC 2.7.4.3). Catalysed by adenylate kinase: ACWT_0686, ACWT_6244.
- dAMP => Deoxyadenosine. dAMP + H2O <=> Deoxyadenosine + Orthophosphate (R02088, EC 3.1.3.5). Catalysed by 5'-nucleotidase: ACWT_0563, ACWT_0771; 5'-nucleotidase: ACWT_1798; 5'/3'-nucleotidase: ACWT_1391.
- Deoxyadenosine => Deoxyinosine. Deoxyadenosine + H2O <=> Deoxyinosine + Ammonia (R02556, EC 3.5.4.4). Catalysed by adenosine deaminase: ACWT_7633.
- Deoxyadenosine <=> Adenine. Deoxyadenosine + Orthophosphate <=> Adenine + 2-Deoxy-D-ribose 1-phosphate (R02557, EC 2.4.2.1). Catalysed by purine-nucleoside phosphorylase: ACWT_8006.

This pathway is Nucleotide metabolism - Actinoplanes sp. SE50.
KEGG pathway acts01232
Class: Pathway map

## Modules complete in this genome
- Adenine ribonucleotide biosynthesis, IMP => ADP,ATP (M00049)
- Guanine ribonucleotide biosynthesis, IMP => GDP,GTP (M00050)
- Pyrimidine ribonucleotide biosynthesis, UMP => UDP/UTP,CDP/CTP (M00052)
- Deoxyribonucleotide biosynthesis, ADP/GDP/CDP/UDP => dATP/dGTP/dCTP/dUTP (M00053)
- Pyrimidine deoxyribonucleotide biosynthesis, UDP => dTTP (M00938)
- Adenine ribonucleotide degradation, AMP => Urate (M00958)
